MetaCyc:pyrimidine deoxyribonucleosides salvage in an organism or community that the file does not name
Subsystem of Model Exported from COBRA Toolbox (emilpaulitz/PCM), a genome-scale metabolic model of an organism or community that the file does not name. It holds 3 reactions and 3 genes.

1. ATP:thymidine 5'-phosphotransferase, EC 2.7.1.145, 2.7.1.21
   Adenosine 5-triphosphate + H+, proton + Thymidine => Adenosine 5-diphosphate + dTMP  (chloroplast)
   Genes: LOC120082462
   Note: Imported from aragem model, gpr from Uniprot

2. deoxycytidine aminohydrolase, EC 3.5.4.5
   H2O, water + H+, proton + Deoxycytidine => Ammonia + Deoxyuridine  (chloroplast)
   Genes: Potri.006G150600 or Potri.018G066400
   Note: Evidence and GPR from Uniprot or BRENDA

3. ATP:deoxyuridine 5'-phosphotransferase, EC 2.7.1.145, 2.7.1.21
   Adenosine 5-triphosphate + H+, proton + Deoxyuridine => Adenosine 5-diphosphate + dUMP  (chloroplast)
   Genes: LOC120082462
   Note: Imported from aragem model, gpr from Uniprot

Genes: LOC120082462, Potri.006G150600, Potri.018G066400